Reactions with no subsystem in Homo sapiens
Subsystem of HT29_Zielinski_2017_core (PhysiCelldFBA/dfba_sbml_models), a genome-scale metabolic model of Homo sapiens. It holds 21 reactions and 15 genes.

reaction | equation | compartment | EC | gene rule | PMID
ACACT1: acetyl-CoA C-acetyltransferase | 2 Acetyl-CoA ⇌ Acetoacetyl-CoA + Coenzyme A | cytosol | - | ACAT2 | -
HMGCOASi: Hydroxymethylglutaryl CoA synthase (ir) | Acetoacetyl-CoA + Acetyl-CoA + H2O → Coenzyme A + H+ + Hydroxymethylglutaryl-CoA | cytosol | - | HMGCS1 or HMGCS1 | -
ACACT1rm: acetyl-CoA C-acetyltransferase, mitochondrial | 2 Acetyl-CoA ⇌ Acetoacetyl-CoA + Coenzyme A | mitochondrion | - | (HADHA and HADHB) or ACAT1 | -
ADSL1: adenylosuccinate lyase | N6-(1,2-Dicarboxyethyl)-AMP → AMP + Fumarate | cytosol | - | ADSL or ADSL | -
ADSL2: adenylosuccinate lyase | (S)-2-[5-Amino-1-(5-phospho-D-ribosyl)imidazole-4-carboxamido]succinate → 5-Amino-1-(5-Phospho-D-ribosyl)imidazole-4-carboxamide + Fumarate | cytosol | - | ADSL or ADSL | -
ASPCTr: aspartate carbamoyltransferase (reversible) | L-Aspartate + Carbamoyl phosphate ⇌ N-Carbamoyl-L-aspartate + H+ + Phosphate | cytosol | - | CAD | -
r0780: C-14 sterol reductase | 4,4-dimethylcholesta-8,14,24-trienol + H+ + Nicotinamide adenine dinucleotide phosphate - reduced ⇌ 4,4-dimethylzymosterol + Nicotinamide adenine dinucleotide phosphate | endoplasmic reticulum | - | TM7SF2 | -
CSNAT: carnitine O-acetyltransferase | Acetyl-CoA + L-Carnitine ⇌ O-Acetylcarnitine + Coenzyme A | cytosol | - | - | -
CYTK6: cytidylate kinase (CMP,CTP) | CMP + CTP ⇌ 2 CDP | cytosol | - | CMPK1 | -
GLUDxm: glutamate dehydrogenase (NAD) (mitochondrial) | L-Glutamate + H2O + Nicotinamide adenine dinucleotide → 2-Oxoglutarate + H+ + Nicotinamide adenine dinucleotide - reduced + Ammonium | mitochondrion | - | GLUD2 or GLUD1 | -
ICDHyrm: Isocitrate dehydrogenase (NADP+) | Isocitrate + Nicotinamide adenine dinucleotide phosphate ⇌ 2-Oxoglutarate + CO2 + Nicotinamide adenine dinucleotide phosphate - reduced | mitochondrion | - | IDH2 | -
H2CO3D2: carboxylic acid dissociation | H+ + Bicarbonate ⇌ carbonic acid | cytosol | - | - | -
RE0344C | H2O + Stearoyl-CoA (n-C18:0CoA) ⇌ Coenzyme A + H+ + octadecanoate (n-C18:0) | cytosol | - | ACOT6 or ACOT1 or BAAT | -
biomass_reaction | 0.587929 L-Alanine [cytosol] + 0.38028 L-Arginine [cytosol] + 0.323313 L-Asparagine [cytosol] + 0.261396 L-Aspartate [cytosol] + 35 ATP [cytosol] + 0.000619516 cardiolipin (homo sapiens) [cytosol] + 0.0331816 CTP [cytosol] + 0.00102433 diacylglycerol (homo sapiens) [cytosol] + 0.0218362 dATP [cytosol] + 0.0146544 dCTP [cytosol] + 0.0146222 dGTP [cytosol] + 0.0218194 dTTP [cytosol] + 0.319051 L-Glutamine [cytosol] + 0.387401 L-Glutamate [cytosol] + 0.504294 Glycine [cytosol] + 0.0342176 glycogen, structure 2 (glycogenin-1,6-{7[1,4-Glc], 4[1,4-Glc]}) [cytosol] + 0.0555423 GTP [cytosol] + 35 H2O [cytosol] + 0.00823029 Hexadecanoate (n-C16:0) [cytosol] + 0.00329026 Hexadecenoate (n-C16:1) [cytosol] + 0.319813 L-Isoleucine [cytosol] + 0.548692 L-Leucine [cytosol] + 0.00245159 lysophosphatidylcholine (homo sapiens) [cytosol] + 0.552717 L-Lysine [cytosol] + 0.00144484 monoacylglycerol 2 (homo sapiens) [cytosol] + 0.00492322 octadecanoate (n-C18:0) [cytosol] + 0.0278723 octadecenoate (n-C18:1) [cytosol] + 0.0105638 phosphatidic acid (homo sapiens) [cytosol] + 0.00497783 phosphatidylinositol (homo sapiens) [cytosol] + 0.0227048 Phosphatidylcholine (homo sapiens) [cytosol] + 0.018073 phosphatidylethanolamine (homo sapiens) [cytosol] + 0.170743 L-Phenylalanine [cytosol] + 0.00675678 phosphatidylserine (homo sapiens) [cytosol] + 0.385852 L-Serine [cytosol] + 0.0101378 sphingomyelin (homo sapiens) [cytosol] + 0.378004 L-Threonine [cytosol] + 0.0398475 L-Tryptophan [cytosol] + 0.150141 L-Tyrosine [cytosol] + 0.0628425 UTP [cytosol] + 0.385554 L-Valine [cytosol] + 0.23785 L-Proline [mitochondrion] + 0.0289636 Cholesterol [endoplasmic reticulum] + 0.0247276 cholesterol ester [endoplasmic reticulum] → 35 ADP [cytosol] + 35 H+ [cytosol] + 35 Phosphate [cytosol] | several | - | - | -
RE3245C | H2O + Octadecenoyl-CoA (n-C18:1CoA) → Coenzyme A + H+ + octadecenoate (n-C18:1) | cytosol | - | - | -
RE3347C | Flavin adenine dinucleotide oxidized + H+ + Nicotinamide adenine dinucleotide - reduced → Flavin adenine dinucleotide reduced + Nicotinamide adenine dinucleotide | cytosol | - | - | -
THR3D | Nicotinamide adenine dinucleotide + L-Threonine → H+ + Nicotinamide adenine dinucleotide - reduced + L-2-Amino-3-oxobutanoate | cytosol | - | - | -
FTHFDHm | 10-Formyltetrahydrofolate + H2O + Nicotinamide adenine dinucleotide phosphate → CO2 + H+ + Nicotinamide adenine dinucleotide phosphate - reduced + 5,6,7,8-Tetrahydrofolate | mitochondrion | - | - | -
DM_nadph[c] | Nicotinamide adenine dinucleotide phosphate - reduced → H+ + Nicotinamide adenine dinucleotide phosphate | cytosol | - | - | -
DM_nadph[m] | Nicotinamide adenine dinucleotide phosphate - reduced → H+ + Nicotinamide adenine dinucleotide phosphate | mitochondrion | - | - | -
DM_nadh_trans[m] | Nicotinamide adenine dinucleotide - reduced + Nicotinamide adenine dinucleotide phosphate → Nicotinamide adenine dinucleotide + Nicotinamide adenine dinucleotide phosphate - reduced | mitochondrion | - | - | -